One subsystem of 210.8698 (emmamglass/PATHGENN), a genome-scale metabolic model of Helicobacter pylori: 7 reactions and 8 genes.
The model file names no subsystems; reactions are grouped by the subsystem or pathway that their identifiers have in BiGG, VMH, KEGG or MetaCyc, so a group may be only a fragment of its pathway.
Identifiers like hpys:HPSA20_0213 are KEGG genes, often of other species, which seem to stand in for this genome's matching genes.

- Succinate + Q <=> Fumarate + QH2 in the cytosol. Complex_II (EC 1.3.5.1), encoded by hpys:HPSA20_0213 or hhe:HH_1813 or hef:HPF16_0197 or hpyr:K747_09610.
- L-Malate <=> H2O + Fumarate in the cytosol. Fumarate Hydratase (EC 4.2.1.2), encoded by hpo:HMPREF4655_21515.
- H2O + Acetyl-CoA + Oxaloacetate => Citrate + CoA + H+ in the cytosol. Citrate Synthase (EC 2.3.3.1, 2.3.3.16, 2.3.3.3), encoded by hpp:HPP12_0022.
- Citrate <=> H2O + cis-Aconitate in the cytosol. Aconitate Hydratase (EC 4.2.1.3, 4.2.1.4), encoded by hpb:HELPY_0585.
- cis-Aconitate + H2O <=> Isocitrate in the cytosol. Aconitate Hydratase, Cytoplasmic, Putative / Citrate Hydro-Lyase/Aconitase, Putative (EC 4.2.1.3), encoded by hpb:HELPY_0585.
- Isocitrate + NADP <=> NADPH + H+ + Oxalosuccinate in the cytosol. Isocitrate:Nadp+ Oxidoreductase (EC 1.1.1.42), encoded by hpb:HELPY_0025.
- Oxalosuccinate + H+ => CO2 + 2-Oxoglutarate in the cytosol. IDH (ambiguous) (EC 1.1.1.42, 4.1.1.-), encoded by hpb:HELPY_0025.

Genes: hpys:HPSA20_0213, hhe:HH_1813, hef:HPF16_0197, hpyr:K747_09610, hpo:HMPREF4655_21515, hpb:HELPY_0025, hpp:HPP12_0022, hpb:HELPY_0585

Subsystem: Citrate cycle (TCA cycle)